One subsystem of 334413.6 (emmamglass/PATHGENN), a genome-scale metabolic model of Finegoldia magna ATCC 29328: 4 reactions and 11 genes.
The model file names no subsystems; reactions are grouped by the subsystem or pathway that their identifiers have in BiGG, VMH, KEGG or MetaCyc, so a group may be only a fragment of its pathway.
Identifiers like mkc:kam1_1224 are KEGG genes, often of other species, which seem to stand in for this genome's matching genes.

1. Nad+ Oxidoreductase, EC 1.17.1.9, 1.2.1.2
   Formate + NAD => NADH + CO2  (cytosol)
   Genes: mkc:kam1_1224 or emx:FKV68_19035 or mff:MFFC18_30690

2. Aminomethyltransferase, EC 1.4.4.2, 1.8.1.4, 2.1.2.10
   Tetrahydrofolate + NAD + Glycine <=> 5-10-Methylenetetrahydrofolate + NADH + CO2 + NH3  (cytosol)
   Genes: fma:FMG_0464 or fma:FMG_0465 or fma:FMG_0462 or fma:FMG_0466 or fma:FMG_0463

3. Phosphoglycolate Phosphatase, Glyoxysomal, EC 3.1.3.18
   2-Phosphoglycolate + H2O => Phosphate + Glycolate  (cytosol)
   Genes: fma:FMG_1246 or fma:FMG_0288

4. Glycolate dehydrogenase (NAD), EC 1.1.1.26, 1.1.1.29, 1.1.99.14
   Glycolate + NAD <=> Glyoxalate + NADH + H+  (cytosol)
   Genes: fma:FMG_0407

Genes: mkc:kam1_1224, emx:FKV68_19035, mff:MFFC18_30690, fma:FMG_0464, fma:FMG_0465, fma:FMG_0462, fma:FMG_0466, fma:FMG_0463, fma:FMG_0407, fma:FMG_1246, fma:FMG_0288

Subsystem: Glyoxylate and dicarboxylate metabolism